KBase model GCF_000412695.1: Pyrimidine metabolism
Organism: Metapseudomonas resinovorans NBRC 106553
38 reactions and 42 genes.
The model file names no subsystems; reactions are grouped by the subsystem or pathway that their identifiers have in BiGG, VMH, KEGG or MetaCyc, so a group may be only a fragment of its pathway.

1. ATP:CMP phosphotransferase (rxn00364_c0), EC 2.7.4.14, 2.7.4.25
   ATP + CMP + H+ <=> ADP + CDP  (cytosol)
   Genes: PCA10_RS19445

2. 2'-Deoxycytidine diphosphate:oxidized-thioredoxin 2'-oxidoreductase (rxn06076_c0), EC 1.17.4.1
   CDP + trdrd => H2O + dCDP + trdox  (cytosol)
   Genes: PCA10_RS08895 or PCA10_RS08900

3. ATP:dCDP phosphotransferase (rxn01673_c0), EC 2.7.4.6
   ATP + dCDP <=> ADP + dCTP  (cytosol)
   Genes: PCA10_RS05670

4. dCTP aminohydrolase (rxn01672_c0), EC 3.5.4.13
   H2O + H+ + dCTP => NH3 + dUTP  (cytosol)
   Genes: PCA10_RS07825

5. ATP:dUDP phosphotransferase (rxn01678_c0), EC 2.7.4.6
   ATP + dUDP <=> ADP + dUTP  (cytosol)
   Genes: PCA10_RS05670

6. dUTP nucleotidohydrolase (rxn01519_c0), EC 3.6.1.19, 3.6.1.23
   H2O + dUTP => PPi + 2 H+ + dUMP  (cytosol)
   Genes: PCA10_RS27545

7. 2'-Deoxyuridine 5'-monophosphate phosphohydrolase (rxn01521_c0), EC 3.1.3.5
   H2O + dUMP => Phosphate + Deoxyuridine  (cytosol)
   Genes: PCA10_RS16305 or (PCA10_RS06100 and PCA10_RS22390)

8. deoxyuridine:orthophosphate 2-deoxy-D-ribosyltransferase (rxn01799_c0), EC 2.4.2.1, 2.4.2.23, 2.4.2.3
   Phosphate + Deoxyuridine <=> Uracil + deoxyribose-1-phosphate  (cytosol)
   Genes: PCA10_RS01520

9. uracil hydro-lyase (adding D-ribose 5-phosphate;pseudouridine-5'-phosphate-forming) (rxn00776_c0), EC 3.2.-.-, 4.2.1.70
   Uracil + ribose-5-phosphate => H2O + Pseudouridine 5'-phosphate  (cytosol)
   Genes: (PCA10_RS11725 and PCA10_RS24460 and PCA10_RS09955) or (PCA10_RS07620 and PCA10_RS04680 and PCA10_RS19505 and PCA10_RS04085 and PCA10_RS18900 and PCA10_RS06390)

10. UMP:diphosphate phospho-alpha-D-ribosyltransferase (rxn00711_c0), EC 2.4.2.9
   Uracil + PRPP => PPi + H+ + UMP  (cytosol)
   Genes: PCA10_RS01655 and PCA10_RS23915

11. Uridine 5'-monophosphate phosphohydrolase (rxn00708_c0), EC 3.1.3.5
   H2O + UMP => Phosphate + Uridine  (cytosol)
   Genes: PCA10_RS16305

12. ATP:UMP phosphotransferase (rxn00119_c0), EC 2.7.4.14, 2.7.4.22, 2.7.4.4
   ATP + H+ + UMP => ADP + UDP  (cytosol)

13. thymidine:phosphate deoxy-alpha-D-ribosyltransferase (rxn01146_c0), EC 2.4.2.2, 2.4.2.4
   Phosphate + Thymidine <=> Thymine + deoxyribose-1-phosphate  (cytosol)
   Genes: PCA10_RS04800 and PCA10_RS04700

14. 5,10-Methylenetetrahydrofolate:dUMP C-methyltransferase (rxn01520_c0), EC 2.1.1.45
   5-10-Methylenetetrahydrofolate + dUMP => dTMP + Dihydrofolate  (cytosol)
   Genes: PCA10_RS01195

15. Thymidylate 5'-phosphohydrolase (rxn01145_c0), EC 3.1.3.35, 3.1.3.5
   H2O + dTMP => Phosphate + Thymidine  (cytosol)
   Genes: PCA10_RS16305

16. ATP:dTMP phosphotransferase (rxn01513_c0), EC 2.7.4.12, 2.7.4.13, 2.7.4.9
   ATP + H+ + dTMP <=> ADP + dTDP  (cytosol)
   Genes: PCA10_RS18835

17. ATP:dTDP phosphotransferase (rxn01512_c0), EC 2.7.4.6
   ATP + dTDP <=> ADP + TTP  (cytosol)
   Genes: PCA10_RS05670

18. ATP:dCMP phosphotransferase (rxn01219_c0), EC 2.7.4.14, 2.7.4.25
   ATP + H+ + dCMP <=> ADP + dCDP  (cytosol)
   Genes: PCA10_RS19445

19. NADPH:oxidized-thioredoxin oxidoreductase (rxn05289_c0), EC 1.6.4.5, 1.8.1.9
   NADPH + H+ + trdox <=> NADP + trdrd  (cytosol)
   Genes: PCA10_RS12460 and PCA10_RS23690 and PCA10_RS09205

20. 2'-Deoxyuridine 5'-diphosphate:oxidized-thioredoxin 2'-oxidoreductase (rxn06075_c0), EC 1.17.4.1
   UDP + trdrd => H2O + dUDP + trdox  (cytosol)
   Genes: PCA10_RS08895 or PCA10_RS08900

21. ATP:CDP phosphotransferase (rxn00409_c0), EC 2.7.4.6
   ATP + CDP <=> ADP + CTP  (cytosol)
   Genes: PCA10_RS05670

22. UTP:ammonia ligase(ADP-forming) (rxn00410_c0), EC 6.3.4.2
   ATP + NH3 + UTP <=> ADP + Phosphate + CTP + 2 H+  (cytosol)
   Genes: PCA10_RS20590 and PCA10_RS22440

23. CTP aminohydrolase (rxn00407_c0), EC 3.5.4.13
   H2O + CTP + H+ => NH3 + UTP  (cytosol)
   Genes: PCA10_RS07825

24. UTP:L-glutamine amido-ligase (ADP-forming) (rxn00412_c0), EC 6.3.4.2
   H2O + ATP + L-Glutamine + UTP => ADP + Phosphate + L-Glutamate + CTP + 2 H+  (cytosol)
   Genes: PCA10_RS20590 and PCA10_RS22440

25. ATP:UDP phosphotransferase (rxn00117_c0), EC 2.7.4.6
   ATP + UDP <=> ADP + UTP  (cytosol)
   Genes: PCA10_RS05670

26. N-Carbamoyl-beta-alanine amidohydrolase (rxn00654_c0), EC 3.5.1.6
   H2O + 2 H+ + 3-Ureidopropanoate => CO2 + NH3 + beta-Alanine  (cytosol)
   Genes: PCA10_RS12060

27. 2'-Deoxycytidine 5'-monophosphate phosphohydrolase (rxn01218_c0), EC 3.1.3.-, 3.1.3.5
   H2O + dCMP => Phosphate + Deoxycytidine  (cytosol)
   Genes: PCA10_RS16305

28. Cytosine aminohydrolase (rxn00717_c0), EC 3.5.4.1
   H2O + H+ + Cytosine => NH3 + Uracil  (cytosol)
   Genes: PCA10_RS02535 and PCA10_RS22895

29. Orotidine-5'-phosphate:diphosphate phospho-alpha-D-ribosyl-transferase (rxn01362_c0), EC 2.4.2.10
   PRPP + Orotate => PPi + H+ + Orotidylic acid  (cytosol)
   Genes: PCA10_RS27570

30. orotidine-5'-phosphate carboxy-lyase (UMP-forming) (rxn00710_c0), EC 4.1.1.23
   H+ + Orotidylic acid => CO2 + UMP  (cytosol)
   Genes: PCA10_RS18665

31. (S)-Dihydroorotate amidohydrolase (rxn01465_c0), EC 3.5.2.3
   H2O + S-Dihydroorotate <=> H+ + N-Carbamoyl-L-aspartate  (cytosol)
   Genes: PCA10_RS01645 and PCA10_RS21460

32. Cytidine-5'-monophosphate phosphohydrolase (rxn00363_c0), EC 3.1.3.5, 3.1.3.91
   H2O + CMP => Phosphate + Cytidine  (cytosol)
   Genes: PCA10_RS16305

33. ITP:cytidine 5'-phosphotransferase (rxn00707_c0), EC 2.7.1.48
   ITP + Cytidine <=> CMP + H+ + IDP  (cytosol)
   Genes: PCA10_RS19445

34. 5-Methylcytosine aminohydrolase (rxn01025_c0), EC 3.5.4.1
   H2O + H+ + 5-Methylcytosine => NH3 + Thymine  (cytosol)
   Genes: PCA10_RS02535 and PCA10_RS22895

35. P1,P4-bis(5'-uridyl)-tetraphosphate uridylohydrolase (rxn00714_c0), EC 3.6.1.17
   H2O + UppppU => UTP + H+ + UMP  (cytosol)
   Genes: PCA10_RS02785 and PCA10_RS20635

36. hydrogen-carbonate:L-glutamine amido-ligase (ADP-forming, carbamate-phosphorylating) (rxn00414_c0), EC 6.3.5.5
   H2O + 2 ATP + L-Glutamine + H2CO3 => 2 ADP + Phosphate + L-Glutamate + 2 H+ + Carbamoylphosphate  (cytosol)
   Genes: PCA10_RS24545 and PCA10_RS24535

37. Carbamoyl-phosphate:L-aspartate carbamoyltransferase (rxn01018_c0), EC 2.1.3.2
   L-Aspartate + Carbamoylphosphate => Phosphate + H+ + N-Carbamoyl-L-aspartate  (cytosol)
   Genes: PCA10_RS01650

38. 3-Ureidoisobutyrate amidohydrolase (rxn03188_c0), EC 3.5.1.6
   H2O + 2 H+ + 3-Ureidoisobutyrate => CO2 + NH3 + 3-Aminoisobutanoate  (cytosol)
   Genes: PCA10_RS12060

Genes: PCA10_RS19445, PCA10_RS05670, PCA10_RS12060, PCA10_RS16305, PCA10_RS18665, PCA10_RS02535, PCA10_RS22895, PCA10_RS27570, PCA10_RS01645, PCA10_RS21460, PCA10_RS04800, PCA10_RS04700, PCA10_RS11725, PCA10_RS24460, PCA10_RS09955, PCA10_RS07620, PCA10_RS04680, PCA10_RS19505, PCA10_RS04085, PCA10_RS18900, PCA10_RS06390, PCA10_RS01655, PCA10_RS23915, PCA10_RS20590, PCA10_RS22440, PCA10_RS01650, PCA10_RS02785, PCA10_RS20635, PCA10_RS07825, PCA10_RS24545, PCA10_RS24535, PCA10_RS08895, PCA10_RS08900, PCA10_RS06100, PCA10_RS22390, PCA10_RS01520, PCA10_RS27545, PCA10_RS18835, PCA10_RS12460, PCA10_RS23690, PCA10_RS09205, PCA10_RS01195